AGORA2 Klebsiella pneumoniae 500 1420: Reactions with no subsystem
Organism: Klebsiella pneumoniae 500 1420
1 reaction.

1. bio1
   0.0030965 10-Formyltetrahydrofolate + 0.0030965 2-Demethylmenaquinone 8 + 0.0030965 5-Methyltetrahydrofolate + 0.0030965 acyl carrier protein + 0.025011 Peptidoglycan polymer (n subunits) + 0.0030965 Adenosylcobalamin + 0.42793 L-alanine + 0.0030965 S-Adenosyl-L-methionine + 0.2467 L-arginine + 0.20083 L-asparagine + 0.20083 L-aspartate + 40.1102 ATP + 0.0030965 calcium(2+) + 0.0030965 Chloride + 0.010648 cardiolipin (tetraoctadecanoyl, n-C18:0) + 0.010648 cardiolipin (14-methyl-hexadecanoyl, anteiso-C17) + 0.010648 cardiolipin (15-methyl-hexadecanoyl, iso-C17) + 0.0030965 CoA + 0.0030965 Co2+ + 0.025011 core oligosaccharide lipid A + 0.084104 CTP + 0.0030965 Cu2+ + 0.076147 L-cysteine + 0.013681 dATP + 0.018358 dCTP + 0.018358 dGTP + DNA replication + 0.02504 dTDP-L-rhamnose + 0.013681 dTTP + 0.0030965 FAD + 0.0030965 Fe2+ + 0.0030965 Fe3+ + 0.21909 L-glutamine + 0.21909 L-glutamate + 0.50987 Glycine + 0.0030965 Reduced glutathione + 0.13541 GTP + 35.5403 H2O + 0.079264 L-histidine + 0.2418 L-isoleucine + 0.0030965 potassium + 0.02504 KDO(2)-lipid IV(A) with laurate + 0.37539 L-leucine + 0.28544 L-lysine + 0.1278 L-methionine + 0.0030965 magnesium + 0.0030965 Mn2+ + 0.0030965 Menaquinone 8 + 0.0030965 NAD+ + 0.0030965 NADP+ + 0.010648 phosphatidylethanolamine (dioctadecanoyl, n-C18:0) + 0.010648 Phosphatidylethanolamine (14-methyl-hexadecanoyl, anteiso-C17) + 0.010648 Phosphatidylethanolamine (15-methyl-hexadecanoyl, iso-C17) + 0.010648 Phosphatidylglycerol (dioctadecanoyl, n-C18:0) + 0.010648 Phosphatidylglycerol (14-methyl-hexadecanoyl, anteiso-C17) + 0.010648 Phosphatidylglycerol (15-methyl-hexadecanoyl, iso-C17) + 0.15452 L-phenylalanine + 0.0030965 Protoheme + 0.18435 L-proline + Protein biosynthesis + 0.0030965 Putrescine + 0.0030965 Pyridoxal 5-phosphate + 0.0030965 Ubiquinone-8 + 0.0030965 Riboflavin + RNA transcription + 0.17946 L-serine + 0.0030965 Siroheme + 0.0030965 sulfate + 0.0030965 Spermidine + 0.0030965 5,6,7,8-Tetrahydrofolate + 0.0030965 Thiamine diphosphate + 0.21107 L-threonine + 0.047202 L-tryptophan + 0.12068 L-tyrosine + 0.025011 Undecaprenyl diphosphate + 0.090832 UTP + 0.35223 L-valine + 0.0030965 Zinc -> 0.025011 Peptidoglycan polymer (n-1 subunits) + 40 ADP + 0.0030965 apoprotein + Produced biomass + 0.0030965 Cobinamide + 0.0030965 5,6-Dimethylbenzimidazole + 40 H+ + 39.9969 phosphate + 0.4846 Diphosphate  (cytoplasm)